Amino Acid Metabolism in Achromobacter xylosoxidans
Subsystem of Achromobacter xylosoxidans GCA_001275875.1 (cristalzucsd/Achromobacter_xylosoxidans), a genome-scale metabolic model of Achromobacter xylosoxidans. It holds 4 reactions.
The model file names no subsystems; reactions are grouped by the subsystem or pathway that their identifiers have in BiGG, VMH, KEGG or MetaCyc, so a group may be only a fragment of its pathway.

- H2O + Gly glu L <=> L-Glutamate + Glycine in the cytoplasm. Aminopeptidase, no gene assigned.
- H2O + Gly asn L <=> Glycine + L-Asparagine in the cytoplasm. Aminopeptidase, no gene assigned.
- H2O + Gly pro L => Glycine + L-Proline in the cytoplasm. Aminopeptidase, no gene assigned.
- H2O + Ala L asp L <=> L-Aspartate + L-Alanine in the cytoplasm. Aminopeptidase, no gene assigned.